Exchange and demand reactions in an organism or community that the file does not name
Subsystem of kbase_com (YunliEricHsieh/IMIC), a genome-scale metabolic model of an organism or community that the file does not name. It holds 57 reactions.

Boundary reactions, extracellular space, enters the system: L-Alanine; H2; Thiamin; O2; L-Lysine; L-Methionine; L-Arginine; BET; MNXM741175; MNXM1214; L-Valine; L-Glutamine; MNXM3; L-Isoleucine; Riboflavin; L-Cysteine; Choline; Glycine; MNXM593; L-Glutamate; Nitrite; S-Adenosyl-L-methionine; MNXM1103335; Glycerol-3-phosphate; L-Proline; PAN; MNXM153; Pyridoxal; MNXM89612; MNXM20; MNXM1212; MNXM1104207; MNXM314; MNXM420.
Boundary reactions, extracellular space, leaves the system: L-Lysine; MNXM739272; L-Arginine; L-Glutamate; MNXM741175; BET; ARSENOBETAINE; Choline; L-Valine; L-Glutamine; MNXM3; MNXM40333; Glycerol-3-phosphate; L-Isoleucine; BIOT; MNXM1104207; MNXM1107192; MNXM420; PAN; D-Mannose; MNXM1108176; MNXM461.
Boundary reactions, cytosol_11, leaves the system: BIOMASS.